Path2Models BMID000000140733: Inositol phosphate metabolism
Organism: Helicobacter pylori (strain ATCC 700392 / 26695)
1 reaction and 1 gene.
The model assigns no subsystems; reactions are grouped by the KEGG pathway of their KEGG reaction, so a group may be only a fragment of its pathway. Arrows are two-way because the pipeline did not curate directions.

reaction | equation | compartment | EC | gene rule | PMID
MNXR5115_i: D-glyceraldehyde-3-phosphate aldose-ketose-isomerase | glycerone phosphate ⇌ D-glyceraldehyde 3-phosphate | intracellular | 5.3.1.1 | HP0194 | -